Leptospira_interrogans_serovar_Lai_str._56601_SEED_model (yw595/SEED): Branched-Chain Amino Acid Biosynthesis
Organism: Leptospira interrogans serovar Lai str. 56601
13 reactions and 13 genes.

1. 3-Isopropylmalate:NAD+ oxidoreductase (rxn03062), EC 1.1.1.85
   NAD + 3-Isopropylmalate <=> NADH + H+ + 2-isopropyl-3-oxosuccinate  (cytosol)
   Genes: peg.2152

2. (R)-2,3-Dihydroxy-3-methylpentanoate:NADP+ oxidoreductase (rxn03435), EC 1.1.1.86
   NADP + 2,3-Dihydroxy-3-methylvalerate <=> NADPH + H+ + (R)-3-Hydroxy-3-methyl-2-oxopentanoate  (cytosol)
   Genes: peg.4241

3. (S)-2-Aceto-2-hydroxybutanoate:NADP+ oxidoreductase (isomerizing) (rxn03436), EC 1.1.1.86
   2-Aceto-2-hydroxybutanoate <=> (R)-3-Hydroxy-3-methyl-2-oxopentanoate  (cytosol)
   Genes: peg.4241

4. 2-Acetolactate methylmutase (rxn02187), EC 5.4.99.3
   ALCTT <=> 2-Oxo-3-hydroxyisovalerate  (cytosol)
   Genes: peg.4241

5. (R)-2,3-Dihydroxy-3-methylbutanoate:NADP+ oxidoreductase (rxn03068), EC 1.1.1.86
   NADP + 2,3-Dihydroxy-isovalerate <=> NADPH + H+ + 2-Oxo-3-hydroxyisovalerate  (cytosol)
   Genes: peg.4241

6. 3-Isopropylmalate hydro-lyase (rxn02811), EC 4.2.1.33
   3-Isopropylmalate <=> H2O + 2-Isopropylmaleate  (cytosol)
   Genes: peg.2095 and peg.2096

7. 2-Isopropylmalate hydro-lyase (rxn02789), EC 4.2.1.33
   2-Isopropylmalate <=> H2O + 2-Isopropylmaleate  (cytosol)
   Genes: peg.2095 and peg.2096

8. 2,3-Dihydroxy-3-methylbutanoate hydro-lyase (rxn00898), EC 4.2.1.9
   2,3-Dihydroxy-isovalerate => H2O + 3-Methyl-2-oxobutanoate  (cytosol)
   Genes: peg.2958

9. 3-Carboxy-3-hydroxy-4-methylpentanoate 3-methyl-2-oxobutanoate-lyase (rxn00902), EC 4.1.3.12
   H2O + Acetyl-CoA + 3-Methyl-2-oxobutanoate => CoA + H+ + 2-Isopropylmalate  (cytosol)
   Genes: (peg.2202) or (peg.2350)

10. (R)-2,3-Dihydroxy-3-methylpentanoate hydro-lyase (rxn03437), EC 4.2.1.9
   2,3-Dihydroxy-3-methylvalerate => H2O + 3MOP  (cytosol)
   Genes: peg.2958

11. pyruvate:thiamin diphosphate acetaldehydetransferase (rxn00011), EC 1.2.4.1
   Pyruvate + TPP + H+ => CO2 + 2-Hydroxyethyl-ThPP  (cytosol)
   Genes: (peg.2009 and peg.2010) or (peg.2569 and peg.2570) or (peg.863 and peg.864)

12. 2-Acetolactate pyruvate-lyase (carboxylating) (rxn02185), EC 2.2.1.6
   TPP + ALCTT <=> Pyruvate + 2-Hydroxyethyl-ThPP  (cytosol)
   Genes: (peg.2569 and peg.2570) or (peg.863 and peg.864)

13. (S)-2-Aceto-2-hydroxybutanoate pyruvate-lyase (carboxylating) (rxn03194), EC 2.2.1.6
   2-Oxobutyrate + 2-Hydroxyethyl-ThPP <=> TPP + 2-Aceto-2-hydroxybutanoate  (cytosol)
   Genes: (peg.2569 and peg.2570) or (peg.863 and peg.864)